One subsystem of AGORA2 Enterococcus faecalis R508, a genome-scale metabolic model of Enterococcus faecalis R508, version 2.01: 10 reactions and 19 genes.

1. tRNA uracil 4-sulfurtransferase
   Adenylyl-[ThiS protein] + S-sulfanylcysteine-[IscS protein] + Nicotinamide adenine dinucleotide phosphate - reduced <=> AMP + HS-[IscS protein] + Nicotinamide adenine dinucleotide phosphate + Thiocarboxy-[ThiS protein]  (cytosol)
   Genes: 1134801.3.572_15.peg

2. thiazole phosphate synthesis
   ATP + L-cysteine + 1-deoxy-D-xylulose 5-phosphate + L-tyrosine => 4-Hydroxy-benzyl alcohol + 4-Methyl-5-(2-phosphoethyl)-thiazole + L-alanine + AMP + Carbon dioxide + Water + proton + Diphosphate  (cytosol)
   Genes: unknown gene and (HMPREF1344_RS11205 or WP_002356959.1 or WP_002366913.1 or HMPREF1344_RS08865 or WP_002420041.1) and unknown genes

3. thiamine-phosphate diphosphorylase, EC 2.5.1.3
   2-Methyl-4-amino-5-hydroxymethylpyrimidine diphosphate + 4-Methyl-5-(2-phosphoethyl)-thiazole + proton => Diphosphate + Thiamin monophosphate  (cytosol)
   Genes: HMPREF1344_RS05805

4. thiamine-phosphate kinase, EC 2.7.4.16
   ATP + Thiamin monophosphate => ADP + Thiamine diphosphate  (cytosol)
   Genes: HMPREF1344_RS06925 or WP_002355777.1

5. Thiamine-phosphate diphosphorylase
   2-Methyl-4-amino-5-hydroxymethylpyrimidine diphosphate + 4-Methyl-5-[2-(phosphonooxy)ethyl]-1,3-thiazole-2-carboxylate + 2 proton <=> Carbon dioxide + Diphosphate + Thiamin monophosphate  (cytosol)
   Genes: 1134801.3.494_5.peg

6. Thiamin Pyrophosphokinase (Ec 2.7.6.2)
   ATP + Thiamin => AMP + proton + Thiamine diphosphate  (cytosol)
   Genes: HMPREF1344_RS10180

7. thiaminase, EC 3.5.99.2
   Water + Thiamin => 4-Amino-5-hydroxymethyl-2-methylpyrimidine + 4-Methyl-5-(2-hydroxyethyl)-thiazole + proton  (cytosol)
   Genes: HMPREF1344_RS05760 or (HMPREF1344_RS04790 or WP_002355352.1 or HMPREF1344_RS04865)

8. hydroxymethylpyrimidine kinase (ATP), EC 2.7.1.49
   4-Amino-5-hydroxymethyl-2-methylpyrimidine + ATP => 4-Amino-2-methyl-5-phosphomethylpyrimidine + ADP + proton  (cytosol)
   Genes: HMPREF1344_RS05800

9. phosphomethylpyrimidine kinase, EC 2.7.4.7
   4-Amino-2-methyl-5-phosphomethylpyrimidine + ATP => 2-Methyl-4-amino-5-hydroxymethylpyrimidine diphosphate + ADP  (cytosol)
   Genes: 1134801.3.493_18.peg

10. hydroxyethylthiazole kinase, EC 2.7.1.50
   4-Methyl-5-(2-hydroxyethyl)-thiazole + ATP => 4-Methyl-5-(2-phosphoethyl)-thiazole + ADP + proton  (cytosol)
   Genes: WP_002397896.1 or HMPREF1344_RS05810

Subsystem: Thiamine metabolism